Exchange and demand reactions in an organism or community that the file does not name
Subsystem of C. aerofaciens H1 (complicatedZ/CGP), a genome-scale metabolic model of an organism or community that the file does not name. It holds 57 reactions.

Boundary reactions, extracellular, both ways: Pb; PPi; H+; Salicin; Cd2+; Cbl; GLUM; D-Fructose; Cu2+; L-Leucine; D-Mannitol; Cys-Gly; NH3; L-Arginine; Ornithine; Ni2+; Maltose; K+; Glycerol; Phosphate; Sucrose; Dulcose; 2-keto-3-deoxygluconate; N-Acetyl-D-glucosamine; Gly-Cys; Ursin; LACT; XAN; Riboflavin; Sorbitol; D-Mannose; Fe2+; Formate; Na+; Mn2+; Hg2+; D-Glucose; TRHL; L-Isoleucine; Vitamin B12; Uracil; L-Glutamine; L-Valine; CELB; Calomide; Ala-Ala; H2O; Mg; fe3; O2; Methanol; CO2; Enterobactin; Fe-enterochlin.
Boundary reactions, cytosol, leaves the system: Biomass; glycogen(n-1); 5'-Deoxyadenosine.